Vitamin B12 metabolism in Cloacibacillus evryensis DSM 19522
Subsystem of AGORA 1.03 Cloacibacillus evryensis DSM 19522, a genome-scale metabolic model of Cloacibacillus evryensis DSM 19522. It holds 29 reactions and 21 genes.

reaction | equation | compartment | EC | gene rule | PMID
Cobinamide adenyltransferase | ATP + Cobinamide + H+ <-> Adenosyl cobinamide + triphosphate(5-) | cytosol | 2.5.1.17 | g.216301.CDS.908 or (g.216301.CDS.253 or g.216301.CDS.555) | -
Adenosyl cobinamide kinase | Adenosyl cobinamide + ATP -> Adenosyl cobinamide phosphate + ADP + H+ | cytosol | 2.7.1.156 | g.216301.CDS.2803 | -
Adenosyl cobinamide phosphate guanyltransferase | Adenosyl cobinamide phosphate + GTP + H+ -> Adenosine-GDP-cobinamide + Diphosphate | cytosol | 2.7.7.62 | g.216301.CDS.2803 | -
Adenosylcobalamin 5-phosphate synthase | Adenosine-GDP-cobinamide + N1-(alpha-D-ribosyl)-5,6-dimethylbenzimidazole -> Adenosylcobalamin + GMP + H+ | cytosol | 2.7.8.26 | g.216301.CDS.2585 | -
Adenosyl cobinamide kinase (GTP) | Adenosyl cobinamide + GTP -> Adenosyl cobinamide phosphate + GDP + H+ | cytosol | - | g.216301.CDS.2803 | -
NADH cobIIalamin oxidoreductase | 2 Cob(I)alamin + H+ + NAD+ <-> 2 Cob(II)alamin + NADH | cytosol | - | g.216301.CDS.689 | -
precorrin-6Y C5,15-methyltransferase (decarboxylating) | 2 S-Adenosyl-L-methionine + cobalt-dihydro-precorrin 6 -> 2 S-Adenosyl-L-homocysteine + CO2 + cobalt-precorrin 8 + H+ | cytosol | 2.1.1.132 | g.216301.CDS.356 | -
S adenosyl L methionine precorrin 1 C methyltransferase | S-Adenosyl-L-methionine + Precorrin 1 <-> S-Adenosyl-L-homocysteine + dihydrosirohydrochlorin | cytosol | - | g.216301.CDS.517 or g.216301.CDS.288 | -
S adenosyl L methionine uroporphyrinogen III C methyltransferase | S-Adenosyl-L-methionine + Uroporphyrinogen III <-> S-Adenosyl-L-homocysteine + H+ + Precorrin 1 | cytosol | - | g.216301.CDS.288 or g.216301.CDS.517 | -
precorrin-2 C20-methyltransferase | S-Adenosyl-L-methionine + dihydrosirohydrochlorin -> S-Adenosyl-L-homocysteine + H+ + Precorrin 3 A | cytosol | 2.1.1.130 | g.216301.CDS.649 | -
precorrin-8X methylmutase | cobalt-precorrin 8 <-> Cobyrinate | cytosol | 5.4.99.60 | g.216301.CDS.869 or g.216301.CDS.2442 | -
Cob(II)yrinate a,c-diamide synthase (glutamine-hydrolysing) | 2 ATP + Cobyrinate + 2 L-glutamine + H2O -> 2 ADP + Cob(II)yrinate a,c diamide + 2 L-glutamate(1-) + H+ + Diphosphate | cytosol | - | g.216301.CDS.95 | -
cob(I)yrinic acid a,c-diamide adenosyltransferase | ATP + Cob(I)yrinate a,c diamide + H+ -> Adenosyl cobyrinate diamide + triphosphate(5-) | cytosol | 2.5.1.17 | g.216301.CDS.908 or (g.216301.CDS.253 or g.216301.CDS.555) | -
adenosylcobyric acid synthase (glutamine-hydrolysing) | Adenosyl cobyrinate diamide + 4 ATP + 4 L-glutamine + 4 H2O -> adenosyl-cobyric acid + 4 ADP + 4 L-glutamate(1-) + 4 H+ + 4 phosphate | cytosol | 6.3.5.10 | g.216301.CDS.422 | -
adenosylcobinamide-phosphate synthase | adenosyl-cobyric acid + 1-Aminopropan-2-ol + ATP -> Adenosyl cobinamide + ADP + H+ + phosphate | cytosol | 6.3.1.10 | g.216301.CDS.919 | -
adenosylcobinamide-phosphate synthase | adenosyl-cobyric acid + D-1-Aminopropan-2-ol O-phosphate + ATP -> Adenosyl cobinamide phosphate + ADP + H+ + phosphate | cytosol | 6.3.1.10 | g.216301.CDS.919 | -
precorrin-3B C17-methyltransferase | S-Adenosyl-L-methionine + Precorrin 3B -> S-Adenosyl-L-homocysteine + 3 H+ + Precorrin 4 | cytosol | 2.1.1.131 | g.216301.CDS.578 | -
precorrin-4 C11-methyltransferase | S-Adenosyl-L-methionine + Precorrin 4 -> S-Adenosyl-L-homocysteine + H+ + Precorrin 5 | cytosol | 2.1.1.133 | g.216301.CDS.3 | -
precorrin-6Y C5,15-methyltransferase (decarboxylating) | 2 S-Adenosyl-L-methionine + Precorrin 6B -> 2 S-Adenosyl-L-homocysteine + CO2 + 2 H+ + Precorrin 8 | cytosol | 2.1.1.132 | g.216301.CDS.356 or g.216301.CDS.356 | -
precorrin-8X methylmutase | H+ + Precorrin 8 -> Hydrogenobyrinate | cytosol | 5.4.99.61 | g.216301.CDS.869 or g.216301.CDS.2442 | -
Hydrogenobyrinate  <=> Hydrogenobyrinate a,c diamide | 2 ATP + 2 L-glutamine + H2O + Hydrogenobyrinate -> 2 ADP + 2 L-glutamate(1-) + H+ + Hydrogenobyrinate a,c diamide + Diphosphate | cytosol | - | g.216301.CDS.95 | -
alpha-ribazole 5-phosphate phosphatase | N1-(5-Phospho-alpha-D-ribosyl)-5,6-dimethylbenzimidazole + H2O -> phosphate + N1-(alpha-D-ribosyl)-5,6-dimethylbenzimidazole | cytosol | 3.1.3.73 | g.216301.CDS.676 | -
sirohydrochlorin cobaltochelatase, irreversible | Co2+ + sirohydrochlorin -> cobalt-precorrin 2 + H+ | cytosol | - | g.216301.CDS.483 | -
precorrin-2 C20-methyltransferase | S-Adenosyl-L-methionine + cobalt-precorrin 2 -> S-Adenosyl-L-homocysteine + cobalt-precorrin 3 + H+ | cytosol | 2.1.1.151 | g.216301.CDS.649 | -
precorrin-3B C17-methyltransferase | S-Adenosyl-L-methionine + cobalt-precorrin 3 -> S-Adenosyl-L-homocysteine + cobalt-precorrin 4 | cytosol | 2.1.1.131 | g.216301.CDS.578 | -
precorrin-4 C11-methyltransferase | S-Adenosyl-L-methionine + cobalt-precorrin 4 -> S-Adenosyl-L-homocysteine + cobalt-precorrin 5 + H+ | cytosol | 2.1.1.133 | g.216301.CDS.3 | -
Precorrin-5 C1-methyltransferase, step 1 | cobalt-precorrin 5 + H2O -> acetaldehyde + Cobalt-precorrin-5b + H+ | cytosol | - | g.216301.CDS.844 | -
Precorrin-5 C1-methyltransferase, step 2 | S-Adenosyl-L-methionine + Cobalt-precorrin-5b -> S-Adenosyl-L-homocysteine + cobalt-precorrin 6 | cytosol | - | g.216301.CDS.753 | -
sirohydrochlorin ferrochelatase | Fe2+ + sirohydrochlorin -> 3 H+ + Siroheme | cytosol | 4.99.1.4 | g.216301.CDS.288 | -

Genes: g.216301.CDS.2803, g.216301.CDS.919, g.216301.CDS.422, g.216301.CDS.2585, g.216301.CDS.908, g.216301.CDS.253, g.216301.CDS.555, g.216301.CDS.689, g.216301.CDS.649, g.216301.CDS.578, g.216301.CDS.3, g.216301.CDS.844, g.216301.CDS.753, g.216301.CDS.356, g.216301.CDS.869, g.216301.CDS.2442, g.216301.CDS.95, g.216301.CDS.517, g.216301.CDS.288, g.216301.CDS.676, g.216301.CDS.483